Cardiolipin Biosynthesis CL(20:3(11Z,14Z,17Z)/22:6(4Z,7Z,10Z,13Z,16Z,19Z)/20:5(5Z,8Z,11Z,14Z,17Z)/16:0) (SMP0256367)

Organism: Homo sapiens
Category: Metabolite Pathway / Metabolic

Summary
Cardiolipin (CL) is an important component of the inner mitochondrial membrane where it constitutes about 20% of the total lipid composition. It is essential for the optimal function of numerous enzymes that are involved in mitochondrial energy metabolism (Wikipedia). Cardiolipin biosynthesis occurs mainly in the mitochondria, but there also exists an alternative synthesis route for CDP-diacylglycerol that takes place in the endoplasmic reticulum. This second route may supplement this pathway. All membrane-localized enzymes are coloured dark green in the image. First, dihydroxyacetone phosphate (or glycerone phosphate) from glycolysis is used by the cytosolic enzyme glycerol-3-phosphate dehydrogenase [NAD(+)] to synthesize sn-glycerol 3-phosphate. Second, the mitochondrial outer membrane enzyme glycerol-3-phosphate acyltransferase esterifies an acyl-group to the sn-1 position of sn-glycerol 3-phosphate to form 1-acyl-sn-glycerol 3-phosphate (lysophosphatidic acid or LPA). Third, the enzyme 1-acyl-sn-glycerol-3-phosphate acyltransferase converts LPA into phosphatidic acid (PA or 1,2-diacyl-sn-glycerol 3-phosphate) by esterifying an acyl-group to the sn-2 position of the glycerol backbone. PA is then transferred to the inner mitochondrial membrane to continue cardiolipin synthesis. Fourth, magnesium-dependent phosphatidate cytidylyltransferase catalyzes the conversion of PA into CDP-diacylglycerol. Fifth, CDP-diacylglycerol--glycerol-3-phosphate 3-phosphatidyltransferase synthesizes phosphatidylglycerophosphate (PGP). Sixth, phosphatidylglycerophosphatase and protein-tyrosine phosphatase dephosphorylates PGP to form phosphatidylglycerol (PG). Last, cardiolipin synthase catalyzes the synthesis of cardiolipin by transferring a phosphatidyl group from a second CDP-diacylglycerol to PG. It requires a divalent metal cation cofactor.

Reactions among these elements
1. Dihydroxyacetone phosphate + NADH => Glycerol 3-phosphate + NAD; catalysed by Glycerol-3-phosphate dehydrogenase [NAD(+)], cytoplasmic (GPD1)

Proteins
Glycerol-3-phosphate dehydrogenase [NAD(+)], cytoplasmic (GPD1, P21695); 1-Acyl-sn-glycerol-3-phosphate acyltransferase epsilon (AGPAT5, Q9NUQ2); Phosphatidate cytidylyltransferase 2 (CDS2, O95674); CDP-diacylglycerol--glycerol-3-phosphate 3-phosphatidyltransferase, mitochondrial (PGS1, Q32NB8); Phosphatidylglycerophosphatase and protein-tyrosine phosphatase 1 (PTPMT1, Q8WUK0); Cardiolipin synthase (CRLS1, Q9UJA2); Glycerol-3-phosphate acyltransferase

Genes in the diagram
GPAM

Metabolites
Coenzyme A; Cytidine monophosphate; Cytidine triphosphate; Dihydroxyacetone phosphate; Docosahexaenoyl-CoA; Eicosatrienoyl-CoA; Glycerol 3-phosphate; Hydrogen Ion; NAD; NADH; PG(16:0/16:0); Phosphate; Pyrophosphate; Water

References
PMID 16678169, PMID 21173190, PMID 22409430, PMID 16460752, PMID 24549054, PMID 7772607, PMID 14702039, PMID 17974005